Path2Models BMID000000140723: alpha-Linolenic acid metabolism
Organism: Salmonella dublin (strain CT_02021853)
6 reactions and 7 genes.
The model assigns no subsystems; reactions are grouped by the KEGG pathway of their KEGG reaction, so a group may be only a fragment of its pathway. Arrows are two-way because the pipeline did not curate directions.

1. R07899, EC 2.3.1.16
   CoA + OPC4-3-ketoacyl-CoA ⇌ acetyl-CoA(4-) + jasmonoyl-CoA  (intracellular)
   Genes: SeD_A2743 or SeD_A4368 or MetaCyc_GH9O_576_MONOMER or MetaCyc_GH9O_4928_MONOMER

2. R07902, EC 3.1.2.20, 3.2.1.-
   H2O + jasmonoyl-CoA ⇌ H(+) + CoA + (+)-7-iso-jasmonate  (intracellular)
   Genes: MetaCyc_GH9O_3103_MONOMER

3. R07895, EC 2.3.1.16
   CoA + OPC6-3-ketoacyl-CoA ⇌ acetyl-CoA(4-) + OPC4-CoA  (intracellular)
   Genes: SeD_A2743 or SeD_A4368 or MetaCyc_GH9O_576_MONOMER or MetaCyc_GH9O_4928_MONOMER

4. R07891, EC 2.3.1.16
   CoA + OPC8-3-ketoacyl-CoA ⇌ acetyl-CoA(4-) + OPC6-CoA  (intracellular)
   Genes: SeD_A2743 or SeD_A4368 or MetaCyc_GH9O_576_MONOMER or MetaCyc_GH9O_4928_MONOMER

5. R07859, EC 3.1.1.4
   alpha-linolenate + 1-acylglycerophosphocholine ⇌ a 1,2-diacyl-sn-glycero-3-phosphocholine + H2O  (intracellular)
   Genes: SeD_A4344 or MetaCyc_GH9O_4900_MONOMER

6. R07860, EC 3.1.1.32
   2-acylglycerophosphocholine + alpha-linolenate ⇌ a 1,2-diacyl-sn-glycero-3-phosphocholine + H2O  (intracellular)
   Genes: SeD_A4344